4 hydroxyphenylacetate catabolism in an organism or community that the file does not name
Subsystem of 796 (emmaatlls/git_repository_emma), a genome-scale metabolic model of an organism or community that the file does not name. It holds 5 reactions and 3 genes.
The model file names no subsystems; reactions are grouped by the subsystem or pathway that their identifiers have in BiGG, VMH, KEGG or MetaCyc, so a group may be only a fragment of its pathway.

1. 4 hydroxyphenylacetate 3 monooxygenase nadh (HPA3MO), EC 1.14.14.9
   4-Hydroxyphenylacetate + H+ + NADH + O2 -> 3-4-Dihydroxyphenylacetate + H2O + NAD+  (cytosol)
   Genes: CPMLCC_00573

2. 3 4 dihydroxyphenylacetate 2 3 dioxygenase (DHPDO), EC 1.13.11.15
   3-4-Dihydroxyphenylacetate + O2 -> 2-Hydroxy-5-carboxymethylmuconate-Semialdehyde + H+  (cytosol)

3. 4 carboxy 2 hydroxymuconate 6 semialdehyde dehydrogenase (CMCMSAD), EC 1.1.1.312, 1.2.1.60
   2-Hydroxy-5-carboxymethylmuconate-Semialdehyde + H2O + NAD+ -> 5-Carboxymethyl-2-hydroxymuconate + 2 H+ + NADH  (cytosol)

4. 5 carboxymethyl 2 hydroxymuconate delta isomerase (CMHMI), EC 5.3.3.10
   5-Carboxymethyl-2-hydroxymuconate -> 5-Carboxy-2-oxohept-3-enedioate  (cytosol)

5. 5 carboxy 2 oxohept 3 enedioate decarboxylation (OPTCCL)
   5-Carboxy-2-oxohept-3-enedioate + H+ -> 2-Hydroxyhepta-2-4-dienedioate + CO2  (cytosol)
   Genes: CPMLCC_01690 or CPMLCC_02612

Genes: CPMLCC_00573, CPMLCC_01690, CPMLCC_02612